Pathway: Aminoacyl-tRNA biosynthesis - Chlamydia trachomatis E/SotonE4
KEGG pathway ctre00970
Organism: Chlamydia trachomatis E/SotonE4 (Prokaryotes > Bacteria > Chlamydiota > Chlamydia)
Derived from the reference map by orthology, which does not show that the pathway is active here.
Class: Genetic Information Processing > Translation

Reactions
  L-Tyrosine => L-Tyrosyl-tRNA(Tyr). ATP + L-Tyrosine + tRNA(Tyr) <=> AMP + Diphosphate + L-Tyrosyl-tRNA(Tyr) (R02918, EC 6.1.1.1). Catalysed by tyrosyl-tRNA synthetase: SOTONE4_00066.
  L-Alanine => L-Alanyl-tRNA. ATP + L-Alanine + tRNA(Ala) <=> AMP + Diphosphate + L-Alanyl-tRNA (R03038, EC 6.1.1.7). Catalysed by alanyl-tRNA synthetase: SOTONE4_00797.
  L-Arginine => L-Arginyl-tRNA(Arg). ATP + L-Arginine + tRNA(Arg) <=> AMP + Diphosphate + L-Arginyl-tRNA(Arg) (R03646, EC 6.1.1.19). Catalysed by arginyl-tRNA synthetase: SOTONE4_00479.
  L-Asparaginyl-tRNA(Asn) => L-Aspartyl-tRNA(Asn). L-Asparaginyl-tRNA(Asn) + L-Glutamate + Orthophosphate + ADP <=> L-Aspartyl-tRNA(Asn) + L-Glutamine + ATP + H2O (R04212, EC 6.3.5.6). Catalysed by aspartyl-tRNA(Asn)/glutamyl-tRNA(Gln) amidotransferase subunit A: SOTONE4_00004; aspartyl-tRNA(Asn)/glutamyl-tRNA(Gln) amidotransferase subunit B: SOTONE4_00005; aspartyl-tRNA(Asn)/glutamyl-tRNA(Gln) amidotransferase subunit C: SOTONE4_00003.
  L-Cysteine => L-Cysteinyl-tRNA(Cys). ATP + L-Cysteine + tRNA(Cys) <=> AMP + Diphosphate + L-Cysteinyl-tRNA(Cys) (R03650, EC 6.1.1.16). Catalysed by cysteinyl-tRNA synthetase: SOTONE4_00834.
  Glutaminyl-tRNA => L-Glutamyl-tRNA(Gln). Glutaminyl-tRNA + L-Glutamate + Orthophosphate + ADP <=> L-Glutamyl-tRNA(Gln) + L-Glutamine + ATP + H2O (R03905, EC 6.3.5.7). Catalysed by aspartyl-tRNA(Asn)/glutamyl-tRNA(Gln) amidotransferase subunit A: SOTONE4_00004; aspartyl-tRNA(Asn)/glutamyl-tRNA(Gln) amidotransferase subunit B: SOTONE4_00005; aspartyl-tRNA(Asn)/glutamyl-tRNA(Gln) amidotransferase subunit C: SOTONE4_00003.
  Glycine => Glycyl-tRNA(Gly). ATP + Glycine + tRNA(Gly) <=> AMP + Diphosphate + Glycyl-tRNA(Gly) (R03654, EC 6.1.1.14). Catalysed by glycyl-tRNA synthetase: SOTONE4_00847.
  L-Histidine => L-Histidyl-tRNA(His). ATP + L-Histidine + tRNA(His) <=> AMP + Diphosphate + L-Histidyl-tRNA(His) (R03655, EC 6.1.1.21). Catalysed by histidyl-tRNA synthetase: SOTONE4_00575.
  L-Isoleucine => L-Isoleucyl-tRNA(Ile). ATP + L-Isoleucine + tRNA(Ile) <=> AMP + Diphosphate + L-Isoleucyl-tRNA(Ile) (R03656, EC 6.1.1.5). Catalysed by isoleucyl-tRNA synthetase: SOTONE4_00021.
  L-Leucine => L-Leucyl-tRNA. ATP + L-Leucine + tRNA(Leu) <=> AMP + Diphosphate + L-Leucyl-tRNA (R03657, EC 6.1.1.4). Catalysed by leucyl-tRNA synthetase: SOTONE4_00215.
  L-Lysine => L-Lysyl-tRNA. ATP + L-Lysine + tRNA(Lys) <=> AMP + Diphosphate + L-Lysyl-tRNA (R03658, EC 6.1.1.6). Catalysed by lysyl-tRNA synthetase, class II: SOTONE4_00833.
  L-Methionine => L-Methionyl-tRNA. ATP + L-Methionine + tRNA(Met) <=> AMP + Diphosphate + L-Methionyl-tRNA (R03659, EC 6.1.1.10). Catalysed by methionyl-tRNA synthetase: SOTONE4_00034.
  L-Methionyl-tRNA + 10-Formyltetrahydrofolate <=> Tetrahydrofolate + N-Formylmethionyl-tRNA (R03940, EC 2.1.2.9). Catalysed by methionyl-tRNA formyltransferase: SOTONE4_00561.
  L-Phenylalanine => L-Phenylalanyl-tRNA(Phe). ATP + L-Phenylalanine + tRNA(Phe) <=> AMP + Diphosphate + L-Phenylalanyl-tRNA(Phe) (R03660, EC 6.1.1.20). Catalysed by phenylalanyl-tRNA synthetase alpha chain: SOTONE4_00893; phenylalanyl-tRNA synthetase beta chain: SOTONE4_00502.
  L-Proline => L-Prolyl-tRNA(Pro). ATP + L-Proline + tRNA(Pro) <=> AMP + Diphosphate + L-Prolyl-tRNA(Pro) (R03661, EC 6.1.1.15). Catalysed by prolyl-tRNA synthetase: SOTONE4_00413.
  L-Serine => L-Seryl-tRNA(Ser). ATP + L-Serine + tRNA(Ser) <=> AMP + Diphosphate + L-Seryl-tRNA(Ser) (R03662, EC 6.1.1.11). Catalysed by seryl-tRNA synthetase: SOTONE4_00773.
  L-Threonine => L-Threonyl-tRNA(Thr). ATP + L-Threonine + tRNA(Thr) <=> AMP + Diphosphate + L-Threonyl-tRNA(Thr) (R03663, EC 6.1.1.3). Catalysed by threonyl-tRNA synthetase: SOTONE4_00613.
  L-Tryptophan => L-Tryptophanyl-tRNA(Trp). ATP + L-Tryptophan + tRNA(Trp) <=> AMP + Diphosphate + L-Tryptophanyl-tRNA(Trp) (R03664, EC 6.1.1.2). Catalysed by tryptophanyl-tRNA synthetase: SOTONE4_00617.
  L-Valine => L-Valyl-tRNA(Val). ATP + L-Valine + tRNA(Val) <=> AMP + Diphosphate + L-Valyl-tRNA(Val) (R03665, EC 6.1.1.9). Catalysed by valyl-tRNA synthetase: SOTONE4_00310.
  L-Aspartate => L-Aspartyl-tRNA(Asp). tRNA(Asp) + L-Aspartate + ATP <=> L-Aspartyl-tRNA(Asp) + Diphosphate + AMP (R05577, EC 6.1.1.12). Catalysed by aspartyl-tRNA synthetase: SOTONE4_00574.
  L-Glutamate => L-Glutamyl-tRNA(Glu). tRNA(Glu) + L-Glutamate + ATP <=> L-Glutamyl-tRNA(Glu) + Diphosphate + AMP (R05578, EC 6.1.1.17). Catalysed by glutamyl-tRNA synthetase: SOTONE4_00470.
  L-Serine => L-Seryl-tRNA(Sec). ATP + L-Serine + tRNA(Sec) <=> AMP + Diphosphate + L-Seryl-tRNA(Sec) (R08218, EC 6.1.1.11). Catalysed by seryl-tRNA synthetase: SOTONE4_00773.

Other genes on the map
  SOTONE4_00184: tRNA-Ala [K14218]
  SOTONE4_00673: tRNA-Ala [K14218]
  SOTONE4_00495: tRNA-Arg [K14219]
  SOTONE4_00637: tRNA-Arg [K14219]
  SOTONE4_00694: tRNA-Arg [K14219]
  SOTONE4_00040: tRNA-Asn [K14220]
  SOTONE4_00228: tRNA-Asp [K14221]
  SOTONE4_00807: tRNA-Cys [K14222]
  SOTONE4_00850: tRNA-Gln [K14223]
  SOTONE4_00718: tRNA-Glu [K14224]
  SOTONE4_00723: tRNA-Gly [K14225]
  SOTONE4_00751: tRNA-Gly [K14225]
  SOTONE4_00784: tRNA-His [K14226]
  SOTONE4_00183: tRNA-Ile [K14227]
  SOTONE4_00491: tRNA-Leu [K14228]
  SOTONE4_00534: tRNA-Leu [K14228]
  SOTONE4_00570: tRNA-Ser [K14228]
  SOTONE4_00499: tRNA-Leu [K14228]
  SOTONE4_00923: tRNA-Leu [K14228]
  SOTONE4_00717: tRNA-Lys [K14229]
  SOTONE4_00212: tRNA-Met [K14230]
  SOTONE4_00340: tRNA-Met [K14230]
  SOTONE4_00213: tRNA-Met [K14230]
  SOTONE4_00442: tRNA-Phe [K14231]
  SOTONE4_00667: tRNA-Pro [K14232]
  SOTONE4_00063: tRNA-Pro [K14232]
  SOTONE4_00894: tRNA-Ser [K14233]
  SOTONE4_00374: tRNA-Ser [K14233]
  SOTONE4_00526: tRNA-Ser [K14233]
  SOTONE4_00435: tRNA-Ser [K14233]
  SOTONE4_00714: tRNA-Thr [K14234]
  SOTONE4_00144: tRNA-Thr [K14234]
  SOTONE4_00332: tRNA-Thr [K14234]
  SOTONE4_00330: tRNA-Trp [K14235]
  SOTONE4_00145: tRNA-Tyr [K14236]
  SOTONE4_00229: tRNA-Val [K14237]
  SOTONE4_00886: tRNA-Val [K14237]
